De Novo Triacylglycerol Biosynthesis TG(18:2(9Z,12Z)/20:3(5Z,8Z,11Z)/22:5(4Z,7Z,10Z,13Z,16Z)) (SMP0024258, PW025133)

Organism: Homo sapiens
Category: Metabolic

Reactions and transport:
1. NADH + Dihydroxyacetone phosphate + Hydrogen Ion => NAD + Glycerol 3-phosphate; enzyme: Glycerol-3-phosphate dehydrogenase [NAD(+)], cytoplasmic (GPD1)
2. Linoleoyl-CoA + Glycerol 3-phosphate => Coenzyme A + LPA(18:2(9Z,12Z)/0:0); enzyme: Glycerol-3-phosphate acyltransferase 1, mitochondrial (GPAM)
3. LPA(18:2(9Z,12Z)/0:0) + Meadoyl-CoA => Coenzyme A + PA(18:2(9Z,12Z)/20:3(5Z,8Z,11Z)); enzyme: 1-acyl-sn-glycerol-3-phosphate acyltransferase alpha (AGPAT1)
4. Water + PA(18:2(9Z,12Z)/20:3(5Z,8Z,11Z)) => Phosphate + DG(18:2(9Z,12Z)/20:3(5Z,8Z,11Z)/0:0); enzyme: Phosphatidate phosphatase LPIN1 (LPIN1)
5. Osbondoyl-CoA + DG(18:2(9Z,12Z)/20:3(5Z,8Z,11Z)/0:0) => Coenzyme A + TG(18:2(9Z,12Z)/20:3(5Z,8Z,11Z)/22:5(4Z,7Z,10Z,13Z,16Z)); enzyme: Diacylglycerol O-acyltransferase 1 (DGAT1)

Linked pathways:
Glycolysis via Dihydroxyacetone phosphate

Proteins:
Glycerol-3-phosphate acyltransferase 1, mitochondrial (GPAM, Q9HCL2); Glycerol-3-phosphate dehydrogenase [NAD(+)], cytoplasmic (GPD1, P21695); 1-acyl-sn-glycerol-3-phosphate acyltransferase alpha (AGPAT1, Q99943); Diacylglycerol O-acyltransferase 1 (DGAT1, O75907); Phosphatidate phosphatase LPIN1 (LPIN1, Q14693)

Metabolites:
Coenzyme A; DG(18:2(9Z,12Z)/20:3(5Z,8Z,11Z)/0:0); Dihydroxyacetone phosphate; Glycerol 3-phosphate; Hydrogen Ion; LPA(18:2(9Z,12Z)/0:0); Linoleoyl-CoA; Meadoyl-CoA; NAD; NADH; Osbondoyl-CoA; PA(18:2(9Z,12Z)/20:3(5Z,8Z,11Z)); Phosphate; TG(18:2(9Z,12Z)/20:3(5Z,8Z,11Z)/22:5(4Z,7Z,10Z,13Z,16Z)); Water

Description:
A triglyceride (TG, triacylglycerol, TAG, or triacylglyceride) is an ester derived from glycerol and three fatty acids. Triglycerides are the main constituents of body fat in humans and other animals, as well as vegetable fat. They are also present in the blood to enable the bidirectional transference of adipose fat and blood glucose from the liver, and are a major component of human skin oils. (Wikipedia) De novo biosynthesis of triglycerides is also known as the phosphatidic acid pathway, and it is mainly associated with the liver and adipose tissue. All membrane-localized enzymes are coloured dark green in the image. First, dihydroxyacetone phosphate (or glycerone phosphate) from glycolysis is used by the cytosolic enzyme glycerol-3-phosphate dehydrogenase [NAD(+)] to synthesize sn-glycerol 3-phosphate. Second, the mitochondrial outer membrane enzyme glycerol-3-phosphate acyltransferase esterifies an acyl-group to the sn-1 position of sn-glycerol 3-phosphate to form 1-acyl-sn-glycerol 3-phosphate (lysophosphatidic acid or LPA). The next three steps are localized to the endoplasmic reticulum membrane. The enzyme 1-acyl-sn-glycerol-3-phosphate acyltransferase converts LPA into phosphatidic acid (1,2-diacyl-sn-glycerol 3-phosphate) by esterifying an acyl-group to the sn-2 position of the glycerol backbone. Next, magnesium-dependent phosphatidate phosphatase catalyzes the conversion of phosphatidic acid into diacylglycerol. Last, the enzyme diacylglycerol O-acyltransferase synthesizes triacylglycerol from diacylglycerol and a fatty acyl-CoA.

References:
PMID 18238778, PMID 21873652, PMID 16214399, PMID 8944226, PMID 24549054, PMID 7772607, PMID 14702039, PMID 17974005